One subsystem of annotated_genome (rafaefarrukh/BSc_Thesis), a genome-scale metabolic model of an organism or community that the file does not name: 13 reactions and 6 genes.
The model file names no subsystems; reactions are grouped by the subsystem or pathway that their identifiers have in BiGG, VMH, KEGG or MetaCyc, so a group may be only a fragment of its pathway.

reaction | equation | compartment | EC | gene rule | PMID
sn-Glycerol-3-phosphate:NAD+ 2-oxidoreductase | NADH + H+ + Glycerone-phosphate → NAD + Glycerol-3-phosphate | cytosol | 1.1.1.94, 1.1.1.8 | BHNFPM_02722_gene | -
glycerol-3-phosphate acyltransferase (C12:0) | Glycerol-3-phosphate + Dodecanoyl-ACP → ACP + 1-dodecanoyl-sn-glycerol 3-phosphate | cytosol | 2.3.1.15 | BHNFPM_02001_gene and BHNFPM_01022_gene | -
glycerol-3-phosphate acyltransferase (C14:1) | 2 H+ + Glycerol-3-phosphate + Tetradecenoyl-ACP → ACP + 1-tetradec-7-enoyl-sn-glycerol 3-phosphate | cytosol | 2.3.1.15 | BHNFPM_02001_gene and BHNFPM_01022_gene | -
glycerol-3-phosphate acyltransferase (C16:0) | 2 H+ + Glycerol-3-phosphate + Palmitoyl-ACP → ACP + 1-hexadecanoyl-sn-glycerol 3-phosphate | cytosol | 2.3.1.15 | BHNFPM_02001_gene and BHNFPM_01022_gene | -
glycerol-3-phosphate acyltransferase (C18:0) | Octadecanoyl-ACP + H+ + Glycerol-3-phosphate → 1-octadecanoyl-sn-glycerol 3-phosphate + ACP | cytosol | 2.3.1.15 | - | -
1-octadecanoyl-sn-glycerol 3-phosphate O-acyltransferase (n-C18:0) | 2 H+ + Octadecanoyl-ACP + 1-octadecanoyl-sn-glycerol 3-phosphate → ACP + 1,2-dioctadecanoyl-sn-glycerol 3-phosphate | cytosol | 2.3.1.51 | - | -
CDP-diacylglycerol synthetase (n-C18:0) | CTP + 1,2-dioctadecanoyl-sn-glycerol 3-phosphate → CDP-1,2-dioctadecanoylglycerol + PPi + H+ | cytosol | 2.7.7.41 | - | -
Phosphatidylserine syntase (n-C18:0) | L-Serine + CDP-1,2-dioctadecanoylglycerol → CMP + 2 H+ + phosphatidylserine dioctadecanoyl | cytosol | 2.7.8.8 | BHNFPM_02207_gene | -
Phosphatidylserine decarboxylase (n-C18:0) | phosphatidylserine dioctadecanoyl + 2 H+ → CO2 + phosphatidylethanolamine dioctadecanoyl | cytosol | 4.1.1.65 | BHNFPM_03015_gene | -
Phosphatidylglycerol synthase (n-C18:0) | Glycerol-3-phosphate + CDP-1,2-dioctadecanoylglycerol → CMP + Phosphatidylglycerophosphate dioctadecanoyl | cytosol | 2.7.8.5 | BHNFPM_02101_gene | -
phosphatidylglycerol phosphate phosphatase (n-C18:0) | Phosphatidylglycerophosphate dioctadecanoyl + H2O → Phosphate + H+ + Phosphatidylglycerol dioctadecanoyl | cytosol | 3.1.3.27 | - | -
Phosphatidate phosphatase (n-C18:0) | H2O + 1,2-dioctadecanoyl-sn-glycerol 3-phosphate → Phosphate + H+ + 1,2-Diacyl-sn-glycerol dioctadecanoyl | cytosol | 3.1.3.4 | - | -
CDPglycerol phosphoglycerohydrolase | CMP + 2 H+ + Glycerol-3-phosphate → H2O + CDPglycerol | cytosol | 3.6.1.16 | - | -

Subsystem: Glycerophospholipid metabolism